# De Novo Triacylglycerol Biosynthesis TG(i-17:0/i-17:0/18:3(6Z,9Z,12Z)) (SMP0085954, PW086973)

Organism: Caenorhabditis elegans
Category: Metabolite Pathway / Metabolic

## Reactions
1. NADH + Dihydroxyacetone phosphate + Hydrogen Ion => NAD + Glycerol 3-phosphate; enzyme: Glycerol-3-phosphate dehydrogenase [NAD(+)], cytoplasmic (gpdh-2)
2. Isoheptadecanoyl-CoA + Glycerol 3-phosphate => Coenzyme A + LPA(i-17:0/0:0); enzyme: Probable glycerol-3-phosphate acyltransferase, mitochondrial (acl-6)
3. Transport: LPA(i-17:0/0:0) [Mitochondrial Outer Membrane] => LPA(i-17:0/0:0) [Endoplasmic Reticulum Membrane]
4. LPA(i-17:0/0:0) + Isoheptadecanoyl-CoA => Coenzyme A + PA(i-17:0/i-17:0); enzyme: Putative 1-acyl-sn-glycerol-3-phosphate acyltransferase acl-1 (acl-1)
5. Water + PA(i-17:0/i-17:0) => DG(i-17:0/i-17:0/0:0) + Phosphate; enzyme: LiPIN (Mammalian lipodystrophy associated) homolog (lpin-1)
6. DG(i-17:0/i-17:0/0:0) + gamma-Linolenoyl-CoA => Coenzyme A + TG(i-17:0/i-17:0/18:3(6Z,9Z,12Z)); enzyme: O-acyltransferase (mboa-2)

## Linked pathways
Glycolysis via Dihydroxyacetone phosphate

## Proteins
Probable glycerol-3-phosphate dehydrogenase 2 (gpdh-2, P34517); O-acyltransferase (mboa-2, Q9NCE1); LiPIN (Mammalian lipodystrophy associated) homolog (lpin-1, Q9XXT5); Putative 1-acyl-sn-glycerol-3-phosphate acyltransferase acl-1 (acl-1, Q93841); Probable glycerol-3-phosphate acyltransferase, mitochondrial (acl-6, Q22949)

## Metabolites
Coenzyme A; DG(i-17:0/i-17:0/0:0); Dihydroxyacetone phosphate; Glycerol 3-phosphate; Hydrogen Ion; Isoheptadecanoyl-CoA; LPA(i-17:0/0:0); NAD; NADH; PA(i-17:0/i-17:0); Phosphate; TG(i-17:0/i-17:0/18:3(6Z,9Z,12Z)); Water; gamma-Linolenoyl-CoA

## Summary
A triglyceride (TG, triacylglycerol, TAG, or triacylglyceride) is an ester derived from glycerol and three fatty acids. Triglycerides are the main constituents of body fat in humans and other animals, as well as vegetable fat (Wikipedia). De novo biosynthesis of triglycerides is also known as the phosphatidic acid pathway. All membrane-localized enzymes are coloured dark green in the image. First, dihydroxyacetone phosphate (or glycerone phosphate) from glycolysis is used by the cytoplasmic enzyme glycerol-3-phosphate dehydrogenase [NAD(+)] to synthesize sn-glycerol 3-phosphate. Second, the mitochondrial outer membrane enzyme glycerol-3-phosphate acyltransferase esterifies an acyl-group to the sn-1 position of sn-glycerol 3-phosphate to form 1-acyl-sn-glycerol 3-phosphate (lysophosphatidic acid or LPA). The next three steps are localized to the endoplasmic reticulum membrane. The enzyme 1-acyl-sn-glycerol-3-phosphate acyltransferase converts LPA into phosphatidic acid (1,2-diacyl-sn-glycerol 3-phosphate) by esterifying an acyl-group to the sn-2 position of the glycerol backbone. Next, phosphatidate phosphatase catalyzes the conversion of phosphatidic acid into diacylglycerol. Last, the enzyme diacylglycerol O-acyltransferase synthesizes triacylglycerol from diacylglycerol and a fatty acyl-CoA.

## References
PMID 8944226, PMID 28978773, PMID 26121959, PMID 7906398, PMID 9851916, PMID 11171173